AGORA2 Bacillus mojavensis RO H 1: Glutathione metabolism
Organism: Bacillus mojavensis RO H 1
5 reactions and 7 genes.

1. Alanyl Aminopeptidase (Cys-Gly) (AMPTASECG), EC 3.4.11.1, 3.4.11.2, 3.4.11.23, 3.4.13.-, 3.4.13.18
   L-cysteinylglycine + H2O -> L-cysteine + Glycine  (cytosol)
   Genes: (g.206745.CDS.485 or g.206745.CDS.2288) or g.206745.CDS.966 or g.206745.CDS.3414

2. 5-Oxoproline Amidohydrolase (ATP-Hydrolysing) (Ir) (OPAHir), EC 3.5.2.9
   5-oxoprolinate + ATP + 2 H2O -> ADP + L-glutamate + H+ + phosphate  (cytosol)
   Genes: g.206745.CDS.2845

3. (5-Glutamyl)-peptide:amino-acid 5-glutamyltransferase (5GLUP5T1), EC 2.3.2.2
   L-3-Cyanoalanine + L-glutamate + H+ <-> gamma-Glutamyl-beta-cyanoalanine + H2O  (cytosol)
   Genes: g.206745.CDS.2623 or g.206745.CDS.2282

4. (5-Glutamyl)-peptide:amino-acid 5-glutamyltransferase (5GLUP5T2), EC 2.3.2.2
   L-3-Cyanoalanine + L-glutamate + 2 H+ -> gamma-Glutamyl-3-aminopropiononitrile + CO2 + H2O  (cytosol)
   Genes: g.206745.CDS.2282 or g.206745.CDS.2623

5. Gamma-glutamyltransferase (GGTA), EC 2.3.2.2
   L-cysteinylglycine + L-glutamate -> Reduced glutathione + H2O  (cytosol)
   Genes: g.206745.CDS.2623 or g.206745.CDS.2282